Model Exported from COBRA Toolbox (hongzhonglu/yeast_GEM_multi_omics_analysis): Transport [c, v]
Organism: Saccharomyces cerevisiae S288C
45 reactions and 15 genes.

1. reduced glutathione via ABC system (r_0964)
   ATP + glutathione + H2O => ADP + glutathione + H+ + phosphate  (cytoplasm)
   Genes: YCF1 [YDR135C]

2. glutathione transport (r_1168)
   glutathione (s_0750) <=> glutathione (s_0753)  (cytoplasm)
   Genes: YCF1 [YDR135C] or BPT1 [YLL015W]

3. glycogen vacuolar 'transport' via autophagy (r_1174)
   glycogen (s_0773) => glycogen (s_0774)  (cytoplasm)

4. L-arganine transport (r_1185)
   H+ (s_0802) + L-arginine (s_0965) => H+ (s_0794) + L-arginine (s_0968)  (cytoplasm)
   Genes: YPQ1 [YOL092W] or VBA2 [YBR293W]

5. L-histidine transport, vacuolar (r_1200)
   H+ (s_0802) + L-histidine (s_1006) => H+ (s_0794) + L-histidine (s_1009)  (cytoplasm)
   Genes: YPQ1 [YOL092W] or VBA2 [YBR293W] or VBA3 [YCL069W] or VBA1 [YMR088C]

6. L-lysine transport (r_1212)
   H+ (s_0802) + L-lysine (s_1025) => H+ (s_0794) + L-lysine (s_1028)  (cytoplasm)
   Genes: YPQ1 [YOL092W] or VBA2 [YBR293W] or VBA3 [YCL069W] or VBA1 [YMR088C]

7. putrescine transport (r_1252)
   H+ (s_0802) + putrescine (s_1389) <=> H+ (s_0794) + putrescine (s_1391)  (cytoplasm)
   Genes: TPO1 [YLL028W] or TPO4 [YOR273C]

8. spermidine transport (r_1261)
   H+ (s_0802) + spermidine (s_1439) <=> H+ (s_0794) + spermidine (s_1441)  (cytoplasm)
   Genes: TPO1 [YLL028W] or TPO4 [YOR273C]

9. spermine transport (r_1263)
   H+ (s_0802) + spermine (s_1442) <=> H+ (s_0794) + spermine (s_1444)  (cytoplasm)
   Genes: TPO2 [YGR138C] or TPO1 [YLL028W] or TPO4 [YOR273C] or TPO3 [YPR156C]

10. glucose transport, vacuolar (r_1805)
   D-glucose (s_0563) <=> D-glucose (s_0566)  (cytoplasm)
   Genes: VVS1 [YBR241C]

11. H+ diffusion (r_1831)
   H+ (s_0794) <=> H+ (s_0802)  (cytoplasm)

12. trehalose vacuolar transport (r_2080)
   trehalose (s_1520) <=> trehalose (s_1522)  (cytoplasm)

13. water diffusion (r_2099)
   H2O (s_0803) <=> H2O (s_0810)  (cytoplasm)

14. Probable metabolite transport protein YBR241C (r_4168)
   D-fructose (s_0553) <=> D-fructose (s_3779)  (cytoplasm)
   Genes: VVS1 [YBR241C]
   Note: added after new annotation (PR #142)

15. Probable metabolite transport protein YBR241C (r_4169)
   D-galactose (s_0558) <=> D-galactose (s_3780)  (cytoplasm)
   Genes: VVS1 [YBR241C]
   Note: added after new annotation (PR #142)

16. Calcium-transporting ATPase 2 (EC 3.6.3.8) (Vacuolar Ca(2+)-ATPase) (r_4237)
   H2O + Ca(2+) + ATP => H+ + phosphate + Ca(2+) + ADP  (cytoplasm)
   Genes: PMC1 [YGL006W]
   Note: added after new annotation (PR #142)

17. L-alanyl-L-glutamate transport in via proton symport (r_4399)
   H+ (s_0794) + Ala-Glu (s_4038) <=> H+ (s_0802) + Ala-Glu (s_4039)  (cytoplasm)

18. Ala-Thr transport via proton symport (r_4401)
   H+ (s_0794) + Ala-Thr (s_4041) <=> H+ (s_0802) + Ala-Thr (s_4042)  (cytoplasm)
   Note: added after the Biolog update (PR #149); Ala-Thr_N Source

19. Gly-Met transport via proton symport (r_4423)
   H+ (s_0794) + Gly-Met (s_4086) <=> H+ (s_0802) + Gly-Met (s_4087)  (cytoplasm)

20. Gly-Gln transport via proton symport (r_4425)
   H+ (s_0794) + Gly-Gln (s_4057) <=> H+ (s_0802) + Gly-Gln (s_4058)  (cytoplasm)

21. Ala-Gln transport via proton symport (r_4426)
   H+ (s_0794) + Ala-Gln (s_4035) <=> H+ (s_0802) + Ala-Gln (s_4036)  (cytoplasm)

22. Ala-His transport via proton symport (r_4430)
   H+ (s_0794) + Ala-His (s_4051) <=> H+ (s_0802) + Ala-His (s_4052)  (cytoplasm)

23. ala-L-asp-L transport via proton symport (r_4431)
   H+ (s_0794) + Ala-Asp (s_4120) <=> H+ (s_0802) + Ala-Asp (s_4121)  (cytoplasm)

24. Gly-Glu transport via proton symport (cytosol to vacuole) (r_4438)
   H+ (s_0794) + Gly-Glu (s_4060) <=> H+ (s_0802) + Gly-Glu (s_4061)  (cytoplasm)
   Note: added after the Biolog update (PR #149); Gly-Glu_N Source

25. L-methionine transport, vacuoluar (r_4440)
   L-methionine (s_1029) <=> L-methionine (s_3758)  (cytoplasm)
   Note: added after the Biolog update (PR #149); L-methionine_N Source

26. L-threonine transport, vacuoluar (r_4441)
   L-threonine (s_1045) <=> L-threonine (s_4043)  (cytoplasm)
   Note: added after the Biolog update (PR #149); L-threonine_N Source

27. Met-Ala transport via proton symport (cytosol to vacuole) (r_4449)
   H+ (s_0794) + Met-Ala (s_4144) <=> H+ (s_0802) + Met-Ala (s_3757)  (cytoplasm)
   Note: added after the Biolog update (PR #149); Met-Ala_N Source

28. Ala-Leu transport via proton symport (cytosol to vacuole) (r_4472)
   H+ (s_0794) + Ala-Leu (s_4169) <=> H+ (s_0802) + Ala-Leu (s_3840)  (cytoplasm)
   Note: added after the Biolog update (PR #149); Ala-Leu_N Source

29. L-alanylglycine transport via proton antiport (r_4474)
   H+ (s_0794) + Ala-Gly (s_4171) <=> H+ (s_0802) + Ala-Gly (s_3838)  (cytoplasm)

30. Gly-Asn transport via proton symport (r_4479)
   H+ (s_0794) + Gly-Asn (s_4054) <=> H+ (s_0802) + Gly-Asn (s_4055)  (cytoplasm)
   Note: added after the Biolog update (PR #149); Gly-Asn_N Source

31. L-alanine transport in via proton symport (r_4482)
   H+ (s_0794) + L-alanine (s_0955) <=> H+ (s_0802) + L-alanine (s_3759)  (cytoplasm)

32. Glycine transport (vacuole) (r_4483)
   H+ (s_0794) + L-glycine (s_1003) <=> H+ (s_0802) + L-glycine (s_3839)  (cytoplasm)

33. ATP transport (r_4619)
   ATP (s_0434) + ADP (s_3883) <=> ADP (s_0394) + ATP (s_3881)  (cytoplasm)

34. D-mannose 6-phosphate transport (r_4620)
   D-mannose 6-phosphate (s_0574) <=> D-mannose 6-phosphate (s_3898)  (cytoplasm)

35. polyphosphate transport, v-c (r_4744)
   H+ (s_0802) + polyphosphate (s_4290) <=> H+ (s_0794) + polyphosphate (s_4018)  (cytoplasm)
   Note: Volatile esters and polyphosphate curation (PR #337)

36. L-asparagine transport (r_1187)
   H+ (s_0802) + L-asparagine (s_0969) => H+ (s_0794) + L-asparagine (s_0972)  (cytoplasm)
   Genes: AVT1 [YJR001W]

37. L-aspartate transport (r_1188)
   H+ (s_0802) + L-asparagine (s_0972) => H+ (s_0794) + L-asparagine (s_0969)  (cytoplasm)
   Genes: AVT3 [YKL146W] or AVT4 [YNL101W]

38. L-glutamine transport (r_1197)
   H+ (s_0802) + L-glutamine (s_0999) => H+ (s_0794) + L-glutamine (s_1002)  (cytoplasm)
   Genes: AVT1 [YJR001W]

39. L-glutamine transport (r_1198)
   H+ (s_0802) + L-glutamine (s_1002) => H+ (s_0794) + L-glutamine (s_0999)  (cytoplasm)
   Genes: AVT3 [YKL146W] or AVT4 [YNL101W]

40. L-isoleucine transport (r_1203)
   H+ (s_0802) + L-isoleucine (s_1016) => H+ (s_0794) + L-isoleucine (s_1019)  (cytoplasm)
   Genes: AVT1 [YJR001W]

41. L-isoleucine transport (r_1204)
   H+ (s_0802) + L-isoleucine (s_1019) => H+ (s_0794) + L-isoleucine (s_1016)  (cytoplasm)
   Genes: AVT3 [YKL146W] or AVT4 [YNL101W]

42. L-leucine transport, vacuoluar (r_1209)
   H+ (s_0802) + L-leucine (s_1021) => H+ (s_0794) + L-leucine (s_1024)  (cytoplasm)
   Genes: AVT1 [YJR001W]

43. L-leucine transport, vacuoluar (r_1210)
   H+ (s_0802) + L-leucine (s_1024) => H+ (s_0794) + L-leucine (s_1021)  (cytoplasm)
   Genes: AVT3 [YKL146W] or AVT4 [YNL101W]

44. L-tyrosine transport (r_1221)
   H+ (s_0802) + L-tyrosine (s_1051) => H+ (s_0794) + L-tyrosine (s_1055)  (cytoplasm)
   Genes: VBA2 [YBR293W] or AVT1 [YJR001W]

45. L-tyrosine transport (r_1222)
   H+ (s_0802) + L-tyrosine (s_1055) => H+ (s_0794) + L-tyrosine (s_1051)  (cytoplasm)
   Genes: AVT3 [YKL146W] or AVT4 [YNL101W]